Methionine Metabolism in Bacillus subtilis subsp. subtilis str. 168
Subsystem of cl2-2c_transposed_filled_constrained (YahyaFarooqi/AntiGEM), a genome-scale metabolic model of Bacillus subtilis subsp. subtilis str. 168. It holds 7 reactions and 6 genes.
The model file names no subsystems; reactions are grouped by the subsystem or pathway that their identifiers have in BiGG, VMH, KEGG or MetaCyc, so a group may be only a fragment of its pathway.

reaction | equation | compartment | EC | gene rule | PMID
Cytosine 5 methyltransferase | 5-Methylcytosine + S-Adenosyl-L-homocysteine + H+ => S-Adenosyl-L-methionine + Cytosine | cytosol | 2.1.1.37 | mtbP | -
Homoserine O-succinyltransferase | L-Homoserine + Succinyl-CoA => CoA + O-Succinyl-L-homoserine | cytosol | 2.3.1.46 | metAA | -
O succinylhomoserine lyase  H2S | Hydrogen sulfide + O-Succinyl-L-homoserine => L-Homocysteine + Succinate | cytosol | 2.5.1.48, 2.5.1.- | metI | -
Cystathionine beta synthase | L-Homocysteine + L-Serine => L-Cystathionine + H2O | cytosol | 4.2.1.22 | mccA | -
Cystathionine g lyase | L-Cystathionine + H2O => 2-Oxobutanoate + L-Cysteine + Ammonium | cytosol | 4.4.1.1 | mccB | -
Methionine synthase | 5-Methyltetrahydrofolate + L-Homocysteine => H+ + L-Methionine + 5,6,7,8-Tetrahydrofolate | cytosol | 2.1.1.13 | metE | -
O succinylhomoserine lyase  elimination   reversible | H2O + O-Succinyl-L-homoserine => 2-Oxobutanoate + H+ + Ammonium + Succinate | cytosol | 4.2.99.9, 2.5.1.48 | metI | -